One subsystem of AGORA2 Streptococcus agalactiae GB00654, a genome-scale metabolic model of Streptococcus agalactiae GB00654, version 2.01: 16 reactions and 24 genes.

- ATP + Erythritol <=> ADP + D-Erythritol 4-phosphate in the cytosol. ATP:erythritol 4-phosphotransferase, encoded by WP_000093530.1 or SAG0337_RS119375.
- beta-D-fructofuranose 2,6-bisphosphate(4-) + H2O => D-Fructose 6-phosphate + phosphate in the cytosol. Fructose-2, 6-Bisphosphate 2-Phosphatase (EC 3.1.3.46), encoded by SAG0337_RS113105. KEGG R02731; MetaNetX MNXR99466.
- ADP + D-Fructose 6-phosphate <=> AMP + D-Fructose 1,6-bisphosphate + H+ in the cytosol. ADP:D-fructose-6-phosphate 1-phosphotransferase, encoded by SAG0337_RS119990 or WP_000065861.1.
- D-Fructose 6-phosphate + ITP(3-) <=> D-Fructose 1,6-bisphosphate + H+ + IDP(3-) in the cytosol. ITP:D-fructose-6-phosphate 1-phosphotransferase, encoded by SAG0337_RS114325.
- D-Fructose 6-phosphate + phosphate => Acetyl phosphate + D-Erythrose 4-phosphate + H2O in the cytosol. D-Fructose-6-phosphate D-erythrose-4-phosphate-lyase (EC 4.1.2.22), encoded by SAG0337_RS114460. MetaNetX MNXR84793.
- D-Mannose 6-phosphate <=> D-Fructose 6-phosphate in the cytosol. Mannose-6-Phosphate Isomerase (EC 5.3.1.8), encoded by SAG0337_RS117610 or WP_001294265.1 or SAG0337_RS117445. KEGG R01819; MetaNetX MNXR101382.
- D-Fructose 6-phosphate + UTP => D-Fructose 1,6-bisphosphate + H+ + UDP in the cytosol. UTP:D-Fructose-6-Phosphate 1-Phosphotransferase, encoded by SAG0337_RS114325. MetaNetX MNXR105312.
- ATP + L-fucose => ADP + L-Fucose 1-phosphate + H+ in the cytosol. Fucokinase (EC 2.7.1.52), encoded by WP_000640758.1 or SAG0337_RS113170. MetaNetX MNXR99595.
- L-Rhamnulose 1-phosphate <=> Dihydroxyacetone phosphate + (S)-lactaldehyde in the cytosol. Rhamnulose-1-phosphate aldolase (EC 4.1.2.19), encoded by SAG0337_RS114460. MetaNetX MNXR84117.
- D-Fructose 1-phosphate <=> Dihydroxyacetone phosphate + D-Glyceraldehyde in the cytosol. D-Fructose 1-Phosphate D-Glyceraldehyde-3-Phosphate-Lyase (EC 4.1.2.13), encoded by SAG0337_RS120030. Rhea 30854; KEGG R02568; MetaNetX MNXR99460.
- ATP + D-Glyceraldehyde => ADP + Glyceraldehyde 3-phosphate + H+ in the cytosol. Triokinase (EC 2.7.1.28), encoded by SAG0337_RS0110935 or SAG0337_RS114200 or WP_000869897.1 or SAG0337_RS111665. KEGG R01059; MetaNetX MNXR104940.
- H2O + NAD+ + Salicylaldehyde <=> 2 H+ + NADH + Salicylic acid, o-Hydroxybenzoic acid in the cytosol. salicylaldehyde:NAD+ oxidoreductase, encoded by WP_000542446.1 or SAG0337_RS116440.
- D-glucose <=> D-Fructose in the cytosol. xylose isomerase (EC 5.3.1.5), encoded by SAG0337_RS120585 or QOR44_RS02235. MetaNetX MNXR93649.
- ATP + D-Fructose => ADP + D-Fructose 6-phosphate + H+ in the cytosol. Hexokinase (D-Fructose:ATP) (EC 2.7.1.1, 2.7.1.4), encoded by WP_000164273.1 or SAG0337_RS117615. KEGG R00867; MetaNetX MNXR100614.
- ATP + D-Fructose => ADP + D-Fructose 1-phosphate + H+ in the cytosol. Ketohexokinase (EC 2.7.1.3), encoded by SAG0337_RS116870. Rhea 18148; KEGG R00866; MetaNetX MNXR100936.
- D-Tagatose 6-phosphate + UTP <=> H+ + D-Tagatose 1,6-biphosphate + UDP in the cytosol. UTP:D-Tagatose 6-phosphate 1-phosphotransferase, encoded by SAG0337_RS114325.

Subsystem: Fructose and mannose metabolism